Alanine and Aspartate Metabolism in an organism or community that the file does not name
Subsystem of MegaModel for ASV00903 from 7 GCFs (ModelSEED/ProjectNotebooks), a genome-scale metabolic model of an organism or community that the file does not name. It holds 5 reactions and 9 genes.
The model file names no subsystems; reactions are grouped by the subsystem or pathway that their identifiers have in BiGG, VMH, KEGG or MetaCyc, so a group may be only a fragment of its pathway.

1. Alanine Racemase, EC 5.1.1.1
   L-alanine <=> D-alanine  (cytosol)
   Genes: LCK_RS01205 or LCK_RS00715

2. D-alanine--D-alanine ligase (EC 6.3.2.4)
   2 D-alanine + ATP => D-Alanyl-D-alanine + ADP + proton + hydrogenphosphate  (cytosol)

3. L-Asparagine Amidohydrolase / Cyanoamino Acid Metabolism / Nitrogen Metabolism Ec:3.5.1.1 Ec:3.5.1.38
   L-asparagine + Water => L-aspartate + Ammonium  (cytosol)
   Genes: LCK_RS03695

4. L-aspartase, EC 4.3.1.1
   L-aspartate => Fumarate + Ammonium  (cytosol)
   Genes: LCK_RS00795

5. Aspartate Transaminase, EC 2.6.1.1
   2-Oxoglutarate + L-aspartate <=> Oxaloacetate + L-glutamate  (cytosol)
   Genes: LCK_RS03815 or LCK_RS03365 or LCK_RS03390 or LCK_RS05610 or LCK_RS01135

Genes: LCK_RS01205, LCK_RS00715, LCK_RS00795, LCK_RS03815, LCK_RS03365, LCK_RS03390, LCK_RS05610, LCK_RS01135, LCK_RS03695